1348662.3 (emmamglass/PATHGENN): Citrate cycle (TCA cycle)
Organism: Corynebacterium argentoratense DSM 44202
12 reactions and 15 genes.
The model file names no subsystems; reactions are grouped by the subsystem or pathway that their identifiers have in BiGG, VMH, KEGG or MetaCyc, so a group may be only a fragment of its pathway.
Gene identifiers with a prefix, such as caz:CARG_00805, appear to be sequence matches in KEGG and can belong to other species.

reaction | equation | compartment | EC | gene rule | PMID
rxn30643_c: Complex_II | Succinate + Q ⇌ Fumarate + QH2 | cytosol | 1.3.5.1 | caz:CARG_00805 or caz:CARG_00800 or vma:VAB18032_00360 or caba:SBC2_75270 or caz:CARG_00810 | -
rxn33856_c: Fumarate Hydratase | L-Malate ⇌ H2O + Fumarate | cytosol | 4.2.1.2 | ccv:CCV52592_0433 or caz:CARG_03490 | -
rxn28116_c: Pyruvic Carboxylase | ATP + Pyruvate + H2CO3 → ADP + Phosphate + Oxaloacetate + H+ | cytosol | 6.4.1.1 | caz:CARG_07765 or mhas:MHAS_00971 | -
rxn34204_c: Citrate Synthase | Oxaloacetate + H2O + Acetyl-CoA → Citrate + CoA + H+ | cytosol | 2.3.3.1, 2.3.3.16, 2.3.3.3 | caz:CARG_02360 | -
rxn33231_c: Aconitate Hydratase | Citrate ⇌ H2O + cis-Aconitate | cytosol | 4.2.1.3, 4.2.1.4 | caz:CARG_04970 | -
rxn34304_c: Aconitate Hydratase, Cytoplasmic, Putative / Citrate Hydro-Lyase/Aconitase, Putative | cis-Aconitate + H2O ⇌ Isocitrate | cytosol | 4.2.1.3 | caz:CARG_04970 | -
rxn32171_c: Isocitrate:Nadp+ Oxidoreductase | Isocitrate + NADP ⇌ NADPH + H+ + Oxalosuccinate | cytosol | 1.1.1.42 | caz:CARG_07840 | -
rxn25051_c: IDH (ambiguous) | Oxalosuccinate + H+ → CO2 + 2-Oxoglutarate | cytosol | 1.1.1.42, 4.1.1.- | caz:CARG_07840 | -
rxn31217_c: 2-Oxoglutarate Dehydrogenase E1 Component, Putative / Oxoglutarate Decarboxylase, Putative / Alpha-Ketoglutaric Dehydrogenase, Putative | 2-Oxoglutarate + TPP + H+ → 3-Carboxy-1-hydroxypropyl-ThPP + CO2 | cytosol | 1.2.4.2 | cgl:NCgl1084 | -
rxn31243_c: 2-oxoglutarate dehydrogenase E1 component, putative / oxoglutarate decarboxylase, putative / alpha-ketoglutaric dehydrogenase, putative | Enzyme N6-(lipoyl)lysine + 3-Carboxy-1-hydroxypropyl-ThPP ⇌ S-Succinyldihydrolipoamide-E + TPP | cytosol | 1.2.4.2 | cgl:NCgl1084 | -
rxn31235_c: 2-oxoacid dehydrogenase family protein | Succinyl-CoA + Dihydrolipoamide-E ⇌ S-Succinyldihydrolipoamide-E + CoA | cytosol | 2.3.1.61 | caz:CARG_06875 | -
rxn34245_c: Malate Dehydrogenase (Nad) | NAD + L-Malate ⇌ NADH + Oxaloacetate + H+ | cytosol | 1.1.1.299, 1.1.1.37 | caz:CARG_07565 | -